1056 (emmaatlls/git_repository_emma): Xenobiotic tolerance
Organism: an organism or community that the file does not name
11 reactions and 5 genes.
The model file names no subsystems; reactions are grouped by the subsystem or pathway that their identifiers have in BiGG, VMH, KEGG or MetaCyc, so a group may be only a fragment of its pathway.

reaction | equation | compartment | EC | gene rule | PMID
TNTR1: TNT nitroreductase 4 Hydroxylamino 2 6 dinitrotoluene | H+ + 2 NADPH + 2 4 6 Trinitrotoluene => 4 Hydroxylamino 2 6 dinitrotoluene + H2O + 2 NADP+ | cytosol | - | LGNGDG_01900 or LGNGDG_01913 | -
TNTHAC1: 2 4 6 dinitrotoluene meisenheimer dihydrideTNT derived hydroxylamines condensation | 4 Hydroxylamino 2 6 dinitrotoluene + 2 4 6 trinitrotoluene Meisenheimer dihydride complex => N N bis 3 5 dinitrotolyl amine + H2O + Nitrite | cytosol | - | none (spontaneous) | -
DNTAep: N N bis 3 5 dinitrotolyl  amine extrusion pump | N N bis 3 5 dinitrotolyl amine [cytosol] + H+ [periplasm] => N N bis 3 5 dinitrotolyl amine [extracellular space] + H+ [cytosol] | several | - | LGNGDG_01203 and LGNGDG_01204 and LGNGDG_04329 | -
TNTR1x: TNT nitroreductase 4 Hydroxylamino 2 6 dinitrotoluene | H+ + 2 NADH + 2 4 6 Trinitrotoluene => 4 Hydroxylamino 2 6 dinitrotoluene + H2O + 2 NAD+ | cytosol | - | LGNGDG_01913 | -
TNTR2: TNT nitroreductase 2 Hydroxylamino 4 6 dinitrotoluene | H+ + 2 NADPH + 2 4 6 Trinitrotoluene => 2 Hydroxylamino 4 6 dinitrotoluene + H2O + 2 NADP+ | cytosol | - | LGNGDG_01900 or LGNGDG_01913 | -
TNTHAC2: 2 4 6 dinitrotoluene meisenheimer dihydrideTNT derived hydroxylamines condensation | 2 Hydroxylamino 4 6 dinitrotoluene + 2 4 6 trinitrotoluene Meisenheimer dihydride complex => N 2 methyl 3 5 dinitrophenyl 4 methyl 3 5 dinitroaniline + H2O + Nitrite | cytosol | - | none (spontaneous) | -
MDNTHAep: N  2 methyl 3 5 dinitrophenyl  4 methyl 3 5 dinitroaniline extrusion pump | N 2 methyl 3 5 dinitrophenyl 4 methyl 3 5 dinitroaniline [cytosol] + H+ [periplasm] => N 2 methyl 3 5 dinitrophenyl 4 methyl 3 5 dinitroaniline [extracellular space] + H+ [cytosol] | several | - | LGNGDG_01203 and LGNGDG_01204 and LGNGDG_04329 | -
TNTR2x: TNT nitroreductase 2 Hydroxylamino 4 6 dinitrotoluene | H+ + 2 NADH + 2 4 6 Trinitrotoluene => 2 Hydroxylamino 4 6 dinitrotoluene + H2O + 2 NAD+ | cytosol | - | LGNGDG_01913 | -
TNTR3: TNT nitroreductase Meisenheimer monohydride complex forming | H+ + NADPH + 2 2 4 6 Trinitrotoluene => NADP+ + 2 2 4 6 Trinitrotoluene Meisenheimer monohydride complex | cytosol | - | LGNGDG_01913 | -
TNTR4: TNT nitroreductase Meisenheimer dihydride complex forming | H+ + NADPH + 2 2 4 6 Trinitrotoluene Meisenheimer monohydride complex => NADP+ + 2 2 4 6 trinitrotoluene Meisenheimer dihydride complex | cytosol | - | LGNGDG_01913 | -
TNTep: 2 4 6 trinitrotoluene extrusion pump | H+ [periplasm] + 2 4 6 Trinitrotoluene [cytosol] => H+ [cytosol] + 2 4 6 Trinitrotoluene [extracellular space] | several | - | LGNGDG_01203 and LGNGDG_01204 and LGNGDG_04329 | -